Threonine and Lysine Metabolism in an organism or community that the file does not name
Subsystem of MegaModel for ASV00001;seqs=10697401;samples=1978 from 2 members (ModelSEED/MicrobiomeNotebooks), a genome-scale metabolic model of an organism or community that the file does not name. It holds 7 reactions and 11 genes.
The model file names no subsystems; reactions are grouped by the subsystem or pathway that their identifiers have in BiGG, VMH, KEGG or MetaCyc, so a group may be only a fragment of its pathway.

1. diaminopimelate epimerase (DAPE), EC 5.1.1.7
   LL-2,6-Diaminoheptanedioate <-> meso-2,6-Diaminoheptanedioate  (cytosol)
   Genes: ADH70_RS23920 or ADH70_RS22195
   MetaNetX MNXR1432

2. diaminopimelate decarboxylase (DAPDC), EC 4.1.1.20
   meso-2,6-Diaminoheptanedioate + H+ -> L-lysine + CO2  (cytosol)
   Genes: ADH70_RS01460 or ADH70_RS10755 or ADH70_RS05530
   MetaNetX MNXR1430

3. Lysine 2,3-aminomutase (EC 5.4.3.2) (LYSAM)
   L-lysine <-> (3S)-3,6-Diaminohexanoate  (cytosol)
   Genes: ADH70_RS16100
   MetaNetX MNXR3345

4. homoserine dehydrogenase (NADPH) (HSDy), EC 1.1.1.3
   L-homoserine + NADP+ <-> L-Aspartate 4-semialdehyde + H+ + NADPH  (cytosol)
   Genes: ADH70_RS08690 or ADH70_RS21450
   MetaNetX MNXR3045

5. aspartate-semialdehyde dehydrogenase (ASAD), EC 1.2.1.11
   L-Aspartate 4-semialdehyde + NADP+ + phosphate <-> 4-Phospho-L-aspartate + H+ + NADPH  (cytosol)
   Genes: ADH70_RS02740
   MetaNetX MNXR832

6. succinyldiaminopimelate transaminase (SDPTA), EC 2.6.1.17
   N-Succinyl-LL-2,6-diaminoheptanedioate + 2-Oxoglutarate <-> N-Succinyl-2-L-amino-6-oxoheptanedioate + L-glutamate  (cytosol)
   Genes: ADH70_RS11955
   MetaNetX MNXR32377

7. Threonine Synthase (THRS), EC 4.2.3.1
   O-phosphonato-L-homoserine(2-) + H2O -> phosphate + L-threonine  (cytosol)
   Genes: ADH70_RS06835
   KEGG R01466; MetaNetX MNXR104846

Genes: ADH70_RS02740, ADH70_RS01460, ADH70_RS10755, ADH70_RS05530, ADH70_RS23920, ADH70_RS22195, ADH70_RS08690, ADH70_RS21450, ADH70_RS16100, ADH70_RS11955, ADH70_RS06835